Lactobacillus murinus DSM 20452 = NBRC 14221 (Tjmoutinho/Lactobacillus): Exchange and demand reactions
Organism: Ligilactobacillus murinus DSM 20452 = NBRC 14221
95 reactions.

Boundary reactions, extracellular, both ways: Urea; H+; L-methionine R-oxide; Pb; Glycine; L-alanylglycine; ala-L-Thr-L; ala-L-glu-L; Salicin; Cd2+; GLUM; D-Fructose; H2O; L-Glutamate; Na+; Cu2+; Glycerol-3-phosphate; L-Arabinose; D-Mannitol; Cys-Gly; NH3; Fe2+; Maltose; Nicotinamide ribonucleotide; Glycerol; Gly-Met; Phosphate; L-Methionine; Zn2+; ala-L-asp-L; Sucrose; Dulcose; Gly-Phe; D-Serine; L-Serine; Xylose; D-Methionine; N-Acetyl-D-glucosamine; Butyro-betaine; Gly-Cys; Ursin; LACT; XAN; Gly-Gln; Riboflavin; Sorbitol; D-Alanine; Galactose; Mg; D-Mannose; L-Lysine; BET; Gly-Tyr; fe3; Mn2+; ARSENOBETAINE; L-Methionine S-oxide; Hg2+; Ala-Leu; gly-asp-L; D-Glucose; TRHL; D-Ribose; HYXN; crotonobetaine; gly-pro-L; Gly-Leu; BIOT; O2; gly-glu-L; Ala-Gln; Uracil; met-L-ala-L; gly-asn-L; K+; Ala-His; CELB; CO2; Folate; Ca2+; Lanosterol; Cl-; L-Valine; L-Arginine; L-Isoleucine; CoA; Sulfate; Menaquinone 7; Spermidine; Co2+; Heme; Thiamin; ocdca; L-Tryptophan.
Boundary reactions, cytosol, both ways: Biomass.